KBase model GCF_000024225.1: Valine, leucine and isoleucine biosynthesis
Organism: Lancefieldella parvula DSM 20469
3 reactions.
The model file names no subsystems; reactions are grouped by the subsystem or pathway that their identifiers have in BiGG, VMH, KEGG or MetaCyc, so a group may be only a fragment of its pathway.

1. (R)-2,3-Dihydroxy-3-methylpentanoate hydro-lyase (rxn03437_c0), EC 4.2.1.9
   2,3-Dihydroxy-3-methylvalerate → H2O + 3MOP  (cytosol)

2. pyruvate:2-oxobutanoate acetaldehydetransferase (decarboxylating) (rxn08043_c0), EC 2.2.1.6
   Pyruvate + H+ + 2-Oxobutyrate → CO2 + 2-Aceto-2-hydroxybutanoate  (cytosol)

3. acetyl-CoA:3-methyl-2-oxobutanoate C-acetyltransferase (thioester-hydrolysing, carboxymethyl-forming) (rxn00902_c0), EC 2.3.3.13, 4.1.3.12
   H2O + Acetyl-CoA + 3-Methyl-2-oxobutanoate → CoA + H+ + 2-Isopropylmalate  (cytosol)